De Novo Triacylglycerol Biosynthesis TG(20:4(5Z,8Z,11Z,14Z)/22:0/20:5(5Z,8Z,11Z,14Z,17Z)) (SMP0137902)

Organism: Mus musculus
Category: Metabolite Pathway / Metabolic

Summary
A triglyceride (TG, triacylglycerol, TAG, or triacylglyceride) is an ester derived from glycerol and three fatty acids. Triglycerides are the main constituents of body fat in humans and other animals, as well as vegetable fat. They are also present in the blood to enable the bidirectional transference of adipose fat and blood glucose from the liver, and are a major component of human skin oils. (Wikipedia) De novo biosynthesis of triglycerides is also known as the phosphatidic acid pathway, and it is mainly associated with the liver and adipose tissue. All membrane-localized enzymes are coloured dark green in the image. First, dihydroxyacetone phosphate (or glycerone phosphate) from glycolysis is used by the cytosolic enzyme glycerol-3-phosphate dehydrogenase [NAD(+)] to synthesize sn-glycerol 3-phosphate. Second, the mitochondrial outer membrane enzyme glycerol-3-phosphate acyltransferase esterifies an acyl-group to the sn-1 position of sn-glycerol 3-phosphate to form 1-acyl-sn-glycerol 3-phosphate (lysophosphatidic acid or LPA). The next three steps are localized to the endoplasmic reticulum membrane. The enzyme 1-acyl-sn-glycerol-3-phosphate acyltransferase converts LPA into phosphatidic acid (1,2-diacyl-sn-glycerol 3-phosphate) by esterifying an acyl-group to the sn-2 position of the glycerol backbone. Next, magnesium-dependent phosphatidate phosphatase catalyzes the conversion of phosphatidic acid into diacylglycerol. Last, the enzyme diacylglycerol O-acyltransferase synthesizes triacylglycerol from diacylglycerol and a fatty acyl-CoA.

Proteins
Glycerol-3-phosphate dehydrogenase [NAD(+)], cytoplasmic (Gpd1, P13707); Glycerol-3-phosphate dehydrogenase [NAD(+)], cytoplasmic (Gpd1, Q5DTS5); Glycerol-3-phosphate acyltransferase; 1-acyl-sn-glycerol-3-phosphate acyltransferase

Genes in the diagram
Gpam, Agpat1, Lpin1, Dgat1

Metabolites
Arachidonyl-CoA; Coenzyme A; DG(20:4(5Z,8Z,11Z,14Z)/22:0/0:0); Dihydroxyacetone phosphate; Docosanoyl-CoA; Eicosapentaenoyl-CoA; Glycerol 3-phosphate; Hydrogen Ion; LysoPA(20:4(5Z,8Z,11Z,14Z)/0:0); NAD; NADH; PA(20:4(5Z,8Z,11Z,14Z)/22:0); Phosphate; TG(20:4(5Z,8Z,11Z,14Z)/22:0/20:5(5Z,8Z,11Z,14Z,17Z)); Water

Reactions among these elements
1. Dihydroxyacetone phosphate + NADH => Glycerol 3-phosphate + NAD; catalysed by Glycerol-3-phosphate dehydrogenase [NAD(+)], cytoplasmic (Gpd1)
2. Arachidonyl-CoA + Glycerol 3-phosphate => Coenzyme A + LysoPA(20:4(5Z,8Z,11Z,14Z)/0:0); catalysed by Glycerol-3-phosphate acyltransferase (Gpam)
3. LysoPA(20:4(5Z,8Z,11Z,14Z)/0:0) + Docosanoyl-CoA => Coenzyme A + PA(20:4(5Z,8Z,11Z,14Z)/22:0); catalysed by 1-Acyl-sn-glycerol-3-phosphate acyltransferase (Agpat2)
4. PA(20:4(5Z,8Z,11Z,14Z)/22:0) + Water => DG(20:4(5Z,8Z,11Z,14Z)/22:0/0:0) + Phosphate; catalysed by Phosphatidate phosphatase (Lpin1)
5. DG(20:4(5Z,8Z,11Z,14Z)/22:0/0:0) + Eicosapentaenoyl-CoA => TG(20:4(5Z,8Z,11Z,14Z)/22:0/20:5(5Z,8Z,11Z,14Z,17Z)) + Coenzyme A; catalysed by Diacylglycerol O-acyltransferase

References
PMID 3027100, PMID 3755721, PMID 3015943, PMID 1721057, PMID 16682971, PMID 16141072, PMID 9299423, PMID 14656967, PMID 15367102, PMID 11792863, PMID 11138012, PMID 9789033